AGORA2 Enterococcus faecium E2883: Arginine and proline metabolism
Organism: Enterococcus faecium E2883
12 reactions and 13 genes.

reaction | equation | compartment | EC | gene rule | PMID
5-deoxyadenosine nuclosidase | 5-Deoxyadenosine + H2O → 5-deoxyribose + Adenine | cytosol | - | - | -
Arginine deiminase | L-arginine + H2O → L-citrulline + Ammonium | cytosol | 3.5.3.6 | OKK_RS12380 | -
Carbamate kinase | ATP + CO2 + Ammonium ⇌ ADP + Carbamoyl phosphate + 2 H+ | cytosol | 2.7.2.2 | OKK_RS12370 | -
L-Erythro-4-Hydroxyglutamate:2-Oxoglutarate Aminotransferase | 2-Oxoglutarate + erythro-4-hydroxy-L-glutamate(1-) → 4-hydroxy-2-oxoglutarate(2-) + L-glutamate | cytosol | 2.6.1.1 | OKK_RS06825 or OKK_RS13810 or OKK_RS12995 | -
2-dehydro-3-deoxy-phosphogluconate aldolase | 4-hydroxy-2-oxoglutarate(2-) ⇌ glyoxylate + Pyruvate | cytosol | 4.1.2.14 | OKK_RS16275 and (OKK_RS16275 or OKK_RS09280) | -
glutamate 5-kinase | ATP + L-glutamate → ADP + L-Glutamate 5-phosphate | cytosol | 2.7.2.11 | 1138922.3.2598.peg | -
Glutamate-5-semialdehyde dehydrogenase, reversible | L-Glutamate 5-phosphate + H+ + NADPH ⇌ L-Glutamate 5-semialdehyde + NADP+ + phosphate | cytosol | 1.2.1.41 | 1138922.3.2597.peg | -
ornithine transacetylase | N(2)-acetyl-L-ornithine + L-glutamate ⇌ N-acetyl-L-glutamate(2-) + Ornithine | cytosol | 2.3.1.35 | 1138922.3.1644_17.peg | -
ornithine cyclodeaminase | Ornithine → Ammonium + L-proline | cytosol | 4.3.1.12 | 1138922.3.1664.peg | -
L-ProlineNADP+ 5-oxidoreductase | NADP+ + L-proline ⇌ 1-Pyrroline-5-carboxylate + 2 H+ + NADPH | cytosol | 1.5.1.2 | OKK_RS18415 | -
L-ProlineNAD+ 5-Oxidoreductase | NAD+ + L-proline → 1-Pyrroline-5-carboxylate + 2 H+ + NADH | cytosol | 1.5.1.2, 1.5.99.8 | OKK_RS18415 | -
methylthioadenosine nucleosidase | 5-Methylthioadenosine + H2O → 5-Methylthio-D-ribose + Adenine | cytosol | 3.2.2.16 | OKK_RS06765 and OKK_RS06765 | -